Streptococcus_criceti_MAG_02_testmultiplegenomes (TheMEMOLab/SalmonMicrobialGenomeAtlas_SMGA): Pyruvate metabolism
Organism: Streptococcus criceti
13 reactions and 17 genes.

reaction | equation | compartment | EC | gene rule | PMID
acetaldehyde dehydrogenase (acetylating) | Acetaldehyde + CoA + NAD+ <=> Acetyl-CoA + H+ + NADH | cytosol | 1.2.1.10 | (Streptococcus_criceti_MAG_02__testmultiplegenomes.RAST.CDS.3056 or Streptococcus_criceti_MAG_02__testmultiplegenomes.RAST.CDS.3306 or Streptococcus_criceti_MAG_02__testmultiplegenomes.RAST.CDS.406) or (Streptococcus_criceti_MAG_02__testmultiplegenomes.RAST.CDS.3056 or Streptococcus_criceti_MAG_02__testmultiplegenomes.RAST.CDS.406) | -
Acetyl-CoA:carbon-dioxide ligase (ADP-forming) | Acetyl-CoA + Carboxybiotin-carboxyl-carrier protein => Holocarboxylase (biotin covalent bound to Lys residue of apoC) + Malonyl-CoA | cytosol | - | Streptococcus_criceti_MAG_02__testmultiplegenomes.RAST.CDS.3421 | -
alcohol dehydrogenase (glycerol) | D-Glyceraldehyde + H+ + NADH <=> Glycerol + NAD+ | cytosol | 1.1.1.21, 1.1.1.72 | Streptococcus_criceti_MAG_02__testmultiplegenomes.RAST.CDS.3306 or Streptococcus_criceti_MAG_02__testmultiplegenomes.RAST.CDS.3056 or Streptococcus_criceti_MAG_02__testmultiplegenomes.RAST.CDS.406 | -
alcohol dehydrogenase Propanal | H+ + NADH + Propanal <=> NAD+ + 1-Propanol | cytosol | - | Streptococcus_criceti_MAG_02__testmultiplegenomes.RAST.CDS.3056 or Streptococcus_criceti_MAG_02__testmultiplegenomes.RAST.CDS.3306 or Streptococcus_criceti_MAG_02__testmultiplegenomes.RAST.CDS.406 | -
Dihydroxyacetone phosphotransferase | glycerone + Phosphoenolpyruvate => Dihydroxyacetone phosphate + Pyruvate | cytosol | 2.7.1.121 | Streptococcus_criceti_MAG_02__testmultiplegenomes.RAST.CDS.2559 or Streptococcus_criceti_MAG_02__testmultiplegenomes.RAST.CDS.2558 | -
2-aceto-2-hydroxybutanoate synthase | 2-Oxobutanoate + H+ + Pyruvate => (S)-2-Aceto-2-hydroxybutanoate + CO2 | cytosol | 2.2.1.6 | Streptococcus_criceti_MAG_02__testmultiplegenomes.RAST.CDS.3435 | -
pyruvate dehydrogenase | CoA + NAD+ + Pyruvate => Acetyl-CoA + CO2 + NADH | cytosol | 1.2.1, 1.2.1.51, 1.2.4.1 | Streptococcus_criceti_MAG_02__testmultiplegenomes.RAST.CDS.2002 | -
pyruvate formate lyase | CoA + Pyruvate => Acetyl-CoA + Formate | cytosol | 2.3.1.54 | Streptococcus_criceti_MAG_02__testmultiplegenomes.RAST.CDS.2887 or Streptococcus_criceti_MAG_02__testmultiplegenomes.RAST.CDS.3508 or Streptococcus_criceti_MAG_02__testmultiplegenomes.RAST.CDS.1765 | -
Lactoylglutathione Lyase | Reduced glutathione + methylglyoxal => (R)-S-lactoylglutathionate(1-) | cytosol | 4.4.1.5 | Streptococcus_criceti_MAG_02__testmultiplegenomes.RAST.CDS.1151 | -
L-Lactate dehydrogenase (ubiquinone) | L-lactate + Ubiquinone-8 => Pyruvate + Ubiquinol-8 | cytosol | 1.1.2.3 | Streptococcus_criceti_MAG_02__testmultiplegenomes.RAST.CDS.2271 or Streptococcus_criceti_MAG_02__testmultiplegenomes.RAST.CDS.2255 | -
L-Lactate dehydrogenase (menaquinone) | L-lactate + Menaquinone 8 => Menaquinol 8 + Pyruvate | cytosol | 1.1.2.3 | Streptococcus_criceti_MAG_02__testmultiplegenomes.RAST.CDS.2271 or Streptococcus_criceti_MAG_02__testmultiplegenomes.RAST.CDS.2255 | -
acetate kinase | Acetate + ATP <=> Acetyl phosphate + ADP | cytosol | 2.7.2.1, 2.7.2.15 | Streptococcus_criceti_MAG_02__testmultiplegenomes.RAST.CDS.2565 or Streptococcus_criceti_MAG_02__testmultiplegenomes.RAST.CDS.2237 | -
acylphosphatase (2) | Acetyl phosphate + H2O => Acetate + H+ + phosphate | cytosol | 3.6.1.7 | Streptococcus_criceti_MAG_02__testmultiplegenomes.RAST.CDS.786 | -